1406431.0 (lanl/friendlyNets): Citrate cycle (TCA cycle)
Organism: Massilia sp. WF1
12 reactions and 14 genes.
The model file names no subsystems; reactions are grouped by the subsystem or pathway that their identifiers have in BiGG, VMH, KEGG or MetaCyc, so a group may be only a fragment of its pathway.

- ATP + Pyruvate + H2CO3 => ADP + Phosphate + Oxaloacetate + H+ in the cytosol. Pyruvate:carbon-dioxide ligase (ADP-forming) (EC 6.4.1.1), encoded by WP_229411293.1 or WP_047825173.1.
- L-Malate + NAD <=> NADH + Oxaloacetate + H+ in the cytosol. (S)-malate:NAD+ oxidoreductase (EC 1.1.1.299, 1.1.1.37), encoded by WP_047823975.1.
- H2O + Acetyl-CoA + Oxaloacetate => CoA + H+ + Citrate in the cytosol. acetyl-CoA:oxaloacetate C-acetyltransferase (thioester-hydrolysing) (EC 2.3.3.1, 2.3.3.16, 2.3.3.3), encoded by WP_047823987.1 or WP_047824832.1.
- Citrate <=> H2O + cis-Aconitate in the cytosol. citrate hydro-lyase (cis-aconitate-forming) (EC 4.2.1.3, 4.2.1.4), encoded by WP_047823968.1.
- Isocitrate <=> cis-Aconitate + H2O in the cytosol. isocitrate hydro-lyase (cis-aconitate-forming) (EC 4.2.1.3), encoded by WP_047823968.1.
- ATP + CoA + Succinate => ADP + Phosphate + Succinyl-CoA in the cytosol. Succinate:CoA ligase (ADP-forming) (EC 6.2.1.5), encoded by WP_052234039.1 and WP_052234038.1.
- Succinyl-CoA + Dihydrolipoamide <=> CoA + S-Succinyldihydrolipoamide in the cytosol. succinyl-CoA:enzyme N6-(dihydrolipoyl)lysine S-succinyltransferase (EC 2.3.1.61), encoded by WP_047824032.1.
- 3-Carboxy-1-hydroxypropyl-ThPP + Lipoamide <=> S-Succinyldihydrolipoamide + TPP in the cytosol. 3-Carboxy-1-hydroxypropyl-ThPP:lipoamde (EC 1.2.4.2), encoded by WP_047824030.1.
- 2-Oxoglutarate + TPP + H+ => CO2 + 3-Carboxy-1-hydroxypropyl-ThPP in the cytosol. 2-Oxoglutarate:Thiamin diphosphate 2-oxidoreductase(decarboxylating (EC 1.2.4.2), encoded by WP_047824030.1.
- L-Malate <=> H2O + Fumarate in the cytosol. (S)-malate hydro-lyase (fumarate-forming) (EC 4.2.1.2), encoded by WP_047824327.1 or WP_047825664.1.
- NADP + Isocitrate <=> NADPH + H+ + Oxalosuccinate in the cytosol. Isocitrate:NADP+ oxidoreductase (decarboxylating) (EC 1.1.1.42), encoded by WP_047826155.1 or WP_047823154.1.
- Oxalosuccinate + H+ => 2-Oxoglutarate + CO2 in the cytosol. oxalosuccinate carboxy-lyase (2-oxoglutarate-forming) (EC 1.1.1.42, 4.1.1.-), encoded by WP_047826155.1 or WP_047823154.1.